Cardiolipin Biosynthesis CL(14:0/i-16:0/17:0/22:0) (SMP0277965)

Organism: Mus musculus
Category: Metabolite Pathway / Metabolic

Description:
Cardiolipin (CL) is an important component of the inner mitochondrial membrane where it constitutes about 20% of the total lipid composition. It is essential for the optimal function of numerous enzymes that are involved in mitochondrial energy metabolism (Wikipedia). Cardiolipin biosynthesis occurs mainly in the mitochondria, but there also exists an alternative synthesis route for CDP-diacylglycerol that takes place in the endoplasmic reticulum. This second route may supplement this pathway. All membrane-localized enzymes are coloured dark green in the image. First, dihydroxyacetone phosphate (or glycerone phosphate) from glycolysis is used by the cytosolic enzyme glycerol-3-phosphate dehydrogenase [NAD(+)] to synthesize sn-glycerol 3-phosphate. Second, the mitochondrial outer membrane enzyme glycerol-3-phosphate acyltransferase esterifies an acyl-group to the sn-1 position of sn-glycerol 3-phosphate to form 1-acyl-sn-glycerol 3-phosphate (lysophosphatidic acid or LPA). Third, the enzyme 1-acyl-sn-glycerol-3-phosphate acyltransferase converts LPA into phosphatidic acid (PA or 1,2-diacyl-sn-glycerol 3-phosphate) by esterifying an acyl-group to the sn-2 position of the glycerol backbone. PA is then transferred to the inner mitochondrial membrane to continue cardiolipin synthesis. Fourth, magnesium-dependent phosphatidate cytidylyltransferase catalyzes the conversion of PA into CDP-diacylglycerol. Fifth, CDP-diacylglycerol--glycerol-3-phosphate 3-phosphatidyltransferase synthesizes phosphatidylglycerophosphate (PGP). Sixth, phosphatidylglycerophosphatase and protein-tyrosine phosphatase dephosphorylates PGP to form phosphatidylglycerol (PG). Last, cardiolipin synthase catalyzes the synthesis of cardiolipin by transferring a phosphatidyl group from a second CDP-diacylglycerol to PG. It requires a divalent metal cation cofactor.

References:
PMID 3027100, PMID 3755721, PMID 3015943, PMID 1721057, PMID 16682971, PMID 16141072